Pathway: Vancomycin resistance - Neisseria meningitidis 8013 (serogroup C)
KEGG pathway nmt01502
Organism: Neisseria meningitidis 8013 (serogroup C) (Prokaryotes > Bacteria > Betaproteobacteria > Neisseria)
The steps and any description are KEGG's general ones. This genome's genes are matched to them by orthology.
Class: Human Diseases > Drug resistance: antimicrobial

Vancomycin (VCM) is a glycopeptide antibiotic agent that inhibits the synthesis of peptidolgycan in the production of bacterial cell walls. It is active in most Gram-positive bacteria and acts by binding to the D-Ala-D-Ala C-terminus of pentapeptide, thus blocking the addition of subunits to the peptidoglycan backbone. The resistance to VCM was first described among enterococci in the late 1980s in Europe. Subsequently, vancomycin-resistant enteococci (VRE) have been observed in many countries. The genes encoding resistance are carried on plasmids that can tranfer themselves from cell to cell and on tranponsons that can jump from plamids to the chromosome. Up to now, at least six resistance operon types are characterized, namely VanA, VanB, VanC, VanD, VanE and VanG. The VanA and VanB operons are detected on plasmids or in the chromosome, whereas the rest are found in the chromosome. In addition, Streptomyces, which is non-pathogenic, non-glycopeptide-producing actinomycete, also shows high-level resistance to VCM. In Streptomyces, novel genes (vanK and vanJ) are characterized with no counterparts found in the resistance clusters of pathogenic bacteria. The expression of vancomycin resistance pathway is induced by the VanS-VanR two component system, and D-Ala-D-Lac or D-Ala-D-Ser dipsipeptides are formed in place of D-Ala-D-Ala dipeptide. Thus, VCM cannot bind to pentadepsipeptide[D-Lac] or pentadepsipeptide[D-Ser]. The D-Ala-D-Lac variation shows high levels of resistance to VCM, especially in VanA type, wheras the D-Ala-D-Ser variation shows low levels of resistance. The modified pepidoglycan can interact with cross-linking enzymes (PBPs), thus cell wall is successfully formed.

## Genes
  ddl (NMV_0466): D-alanine--D-alanine ligase (D-alanylalanine synthetase; D-Ala-D-Ala ligase) [K01921; EC 6.3.2.4]
  alr (NMV_0732): alanine racemase [K01775; EC 5.1.1.1]
  murF (NMV_0458): UDP-N-acetylmuramoyl-tripeptide--D-alanyl-D-alanine ligase (UDP-MurNAc-pentapeptide synthetase; D-alanyl-D-alanine-adding enzyme) [K01929; EC 6.3.2.10]
  mraY (NMV_0460): phospho-N-acetylmuramoyl-pentapeptide-transferase (UDP-MurNAc-pentapeptide phosphotransferase) [K01000; EC 2.7.8.13]
  murG (NMV_0464): UDP-N-acetylglucosamine--N-acetylmuramyl-(pentapeptide) pyrophosphoryl-undecaprenol N-acetylglucosamine transferase (undecaprenyl-PP-MurNAc-pentapeptide-UDPGlcNAc GlcNAc transferase) [K02563; EC 2.4.1.227]
